KBase model GCF_000013765.1: Valine, leucine and isoleucine degradation
Organism: Shewanella denitrificans OS217
23 reactions and 21 genes.
The model file names no subsystems; reactions are grouped by the subsystem or pathway that their identifiers have in BiGG, VMH, KEGG or MetaCyc, so a group may be only a fragment of its pathway.

reaction | equation | compartment | EC | gene rule | PMID
rxn02933_c0: (2S,3S)-3-hydroxy-2-methylbutanoyl-CoA:NAD+ oxidoreductase | NAD + 2-methyl-3-hydroxy-butyryl-CoA ⇌ NADH + H+ + 2-Methylacetoacetyl-CoA | cytosol | 1.1.1.178, 1.1.1.35 | SDEN_RS10125 and SDEN_RS07995 and SDEN_RS00075 | -
rxn00676_c0: acetyl-CoA:propanoyl-CoA 2-C-acetyltransferase | Acetyl-CoA + Propionyl-CoA ⇌ CoA + 2-Methylacetoacetyl-CoA | cytosol | 2.3.1.16, 2.3.1.9 | SDEN_RS10140 or (SDEN_RS00070 and SDEN_RS07990) | -
rxn01925_c0: 2-methylpropanoyl-CoA:enzyme N6-(dihydrolipoyl)lysine S-(2-methylpropanoyl)transferase | Dihydrolipoamide + Isobutyryl-CoA ⇌ CoA + S-(2-Methylpropionyl)-dihydrolipoamide | cytosol | 2.3.1.168 | SDEN_RS09310 | -
rxn07431_c0: rxn07431 | Lipoamide + 2-Methyl-1-hydroxypropyl-TPP ⇌ TPP + S-(2-Methylpropionyl)-dihydrolipoamide | cytosol | 1.2.4.4 | SDEN_RS09305 and SDEN_RS15690 and SDEN_RS09300 | -
rxn07434_c0: rxn07434 | TPP + H+ + 3MOP → CO2 + 2-Methyl-1-hydroxybutyl-TPP | cytosol | 1.2.4.4 | SDEN_RS09305 and SDEN_RS15690 and SDEN_RS09300 | -
rxn07435_c0: rxn07435 | Lipoamide + 2-Methyl-1-hydroxybutyl-TPP ⇌ TPP + S-(2-Methylbutanoyl)-dihydrolipoamide-E | cytosol | 1.2.4.4 | SDEN_RS09305 and SDEN_RS15690 and SDEN_RS09300 | -
rxn07433_c0: rxn07433 | Lipoamide + 3-Methyl-1-hydroxybutyl-TPP ⇌ TPP + S-(3-Methylbutanoyl)-dihydrolipoamide-E | cytosol | 1.2.4.4 | SDEN_RS09305 and SDEN_RS15690 and SDEN_RS09300 | -
rxn07430_c0: rxn07430 | TPP + H+ + 3-Methyl-2-oxobutanoate → CO2 + 2-Methyl-1-hydroxypropyl-TPP | cytosol | 1.2.4.4 | SDEN_RS09305 and SDEN_RS15690 and SDEN_RS09300 | -
rxn07432_c0: rxn07432 | TPP + H+ + 4MOP ⇌ CO2 + 3-Methyl-1-hydroxybutyl-TPP | cytosol | 1.2.4.4 | SDEN_RS09305 and SDEN_RS15690 and SDEN_RS09300 | -
rxn06586_c0: 3-methylbutanoyl-CoA:enzyme N6-(dihydrolipoyl)lysine S-(3-methylbutanoyl)transferase | Dihydrolipoamide + Isovaleryl-CoA ⇌ CoA + S-(3-Methylbutanoyl)-dihydrolipoamide-E | cytosol | 2.3.1.168 | SDEN_RS09310 | -
rxn06335_c0: (S)-2-methylbutanoyl-CoA:enzyme N6-(dihydrolipoyl)lysine S-(2-methylbutanoyl)transferase | Dihydrolipoamide + 2-Methylbutyryl-CoA ⇌ CoA + S-(2-Methylbutanoyl)-dihydrolipoamide-E | cytosol | 2.3.1.168 | SDEN_RS09310 | -
rxn01504_c0: (S)-3-Hydroxy-3-methylglutaryl-CoA hydro-lyase (trans-3-methylglutaconyl-CoA-forming) | HMG-CoA ⇌ H2O + 3-Methylglutaconyl-CoA | cytosol | 4.2.1.18 | SDEN_RS11665 | -
rxn02889_c0: 3-Methylcrotonoyl-CoA:carbon-dioxide ligase (ADP-forming) | ATP + H2CO3 + Dimethylacryloyl-CoA ⇌ ADP + Phosphate + H+ + 3-Methylglutaconyl-CoA | cytosol | 6.4.1.4 | (SDEN_RS11670 and SDEN_RS11675) or SDEN_RS11660 | -
rxn01575_c0: L-Isoleucine:2-oxoglutarate aminotransferase | 2-Oxoglutarate + L-Isoleucine ⇌ L-Glutamate + 3MOP | cytosol | 2.6.1.42 | SDEN_RS01550 | -
rxn00903_c0: L-Valine:2-oxoglutarate aminotransferase | 2-Oxoglutarate + L-Valine ⇌ L-Glutamate + 3-Methyl-2-oxobutanoate | cytosol | 2.6.1.42, 2.6.1.6 | SDEN_RS01550 | -
rxn00806_c0: L-Leucine:2-oxoglutarate aminotransferase | 2-Oxoglutarate + L-Leucine ⇌ L-Glutamate + 4MOP | cytosol | 2.6.1.42, 2.6.1.6, 2.6.1.67 | SDEN_RS01550 | -
rxn00804_c0: L-leucine:NAD+ oxidoreductase(deaminating) | H2O + NAD + L-Leucine ⇌ NADH + NH3 + H+ + 4MOP | cytosol | 1.4.1.9 | SDEN_RS09505 | -
rxn01045_c0: L-Valine:NAD+ oxidoreductase(deaminating) | H2O + NAD + L-Valine ⇌ NADH + NH3 + H+ + 3-Methyl-2-oxobutanoate | cytosol | 1.4.1.-, 1.4.1.23, 1.4.1.9 | SDEN_RS09505 | -
rxn02949_c0: (S)-3-Hydroxyisobutyryl-CoA hydro-lyase | H2O + Methacrylyl-CoA ⇌ (S)-3-Hydroxyisobutyryl-CoA | cytosol | 4.2.1.17 | SDEN_RS10125 or (SDEN_RS07995 and SDEN_RS16790 and SDEN_RS02800 and SDEN_RS00075) | -
rxn03433_c0: (S)-3-Hydroxyisobutyryl-CoA hydrolase | H2O + (S)-3-Hydroxyisobutyryl-CoA → CoA + H+ + 3-Hydroxyisobutyrate | cytosol | 3.1.2.4 | SDEN_RS10120 | -
rxn02934_c0: (2S,3S)-3-Hydroxy-2-methylbutanoyl-CoA hydro-liase | 2-methyl-3-hydroxy-butyryl-CoA ⇌ H2O + Tiglyl-CoA | cytosol | 4.2.1.17 | (SDEN_RS02800 and SDEN_RS16790 and SDEN_RS07995 and SDEN_RS00075) or SDEN_RS10125 | -
rxn02270_c0: Branched-chain acyl-CoA dehydrogenase | FADH2 + Tiglyl-CoA → FAD + H+ + 2-Methylbutyryl-CoA | cytosol | 1.3.99.12 | SDEN_RS10130 | -
rxn02866_c0: 3-Methylbutanoyl-CoA:(acceptor) 2,3-oxidoreductase | FADH2 + Dimethylacryloyl-CoA → FAD + H+ + Isovaleryl-CoA | cytosol | 1.3.8.4, 1.3.99.10, 1.3.99.3 | SDEN_RS11655 | -